One subsystem of The Consensus Genome-Scale Metabolic Model of Yeast (cumbof/muODE), a genome-scale metabolic model of Saccharomyces cerevisiae S288C: 10 reactions and 7 genes.

reaction | equation | compartment | EC | gene rule | PMID
aldehyde dehydrogenase (tryptophol, NAD) | H+ + indol-3-ylacetaldehyde + NADH → NAD + tryptophol | cytoplasm | 1.1.1.-, 1.1.1.1, 1.1.1.284 | ADH5 or SFA1 or ADH1 | 12702265
aldehyde dehydrogenase (tryptophol, NAD) | H+ + indol-3-ylacetaldehyde + NADH → NAD + tryptophol | mitochondrion | 1.1.1.1 | ADH4 or ADH3 | 12499363
formaldehyde dehydrogenase | formaldehyde + glutathione + NAD → H+ + NADH + S-formylglutathione | cytoplasm | 1.1.1.-, 1.1.1.1, 1.1.1.284 | SFA1 | -
tyrosine transaminase | 3-(4-hydroxyphenyl)pyruvate + L-glutamate ⇌ 2-oxoglutarate + L-tyrosine | cytoplasm | 2.6.1.39, 2.6.1.57 | ARO8 | 9491082, 9491083
tyrosine transaminase | 3-(4-hydroxyphenyl)pyruvate + L-glutamate → 2-oxoglutarate + L-tyrosine | peroxisome | 2.6.1.1 | AAT2 | -
acid phosphatase / phosphotransferase | H2O + O(4)-phospho-L-tyrosine → L-tyrosine + phosphate | cytoplasm | - | - | -
4-Hydroxyphenylpyruvate:oxygen oxidoreductase (hydroxylating,decarboxylating) | 3-(4-hydroxyphenyl)pyruvate + oxygen → carbon dioxide + homogentisate | cytoplasm | 1.13.11.27 | - | -
Homogentisate:oxygen 1,2-oxidoreductase (decyclizing) | oxygen + homogentisate → H+ + 4-maleylacetoacetate | cytoplasm | 1.13.11.5 | - | -
4-Maleylacetoacetate cis-trans-isomerase | 4-maleylacetoacetate → 4-fumarylacetoacetate | cytoplasm | 5.2.1.2 | - | -
4-fumarylacetoacetate fumarylhydrolase | H2O + 4-fumarylacetoacetate → fumarate + H+ + acetoacetate | cytoplasm | 3.7.1.2 | - | -

Subsystem: Tyrosine metabolism